Path2Models BMID000000141519: genome-scale metabolic model of Escherichia coli O103:H2 (strain 12009 / EHEC)
Generated automatically from KEGG and MetaCyc with the SuBliMinaL Toolbox for the Path2Models project (PMID 24180668). The file also holds 2142 placeholder transport steps without genes, one for each metabolite, which are not listed.

The model has 2294 reactions, 4219 metabolites and 1971 genes. Metabolites by compartment: intracellular 2093, extracellular 2093, biomass 33.
The model assigns no subsystems; reactions are grouped by the KEGG pathway of their KEGG reaction, so a group may be only a fragment of its pathway. Arrows are two-way because the pipeline did not curate directions.

Subsystems (reactions, genes):
- Reactions with no subsystem: 898, 641
- Purine metabolism: 114, 167
- Pyrimidine metabolism: 86, 92
- Arginine and proline metabolism: 60, 86
- Glycolysis / Gluconeogenesis: 48, 92
- Amino sugar and nucleotide sugar metabolism: 46, 70
- Pyruvate metabolism: 44, 99
- Fatty acid biosynthesis: 44, 17
- Cysteine and methionine metabolism: 41, 51
- Glyoxylate and dicarboxylate metabolism: 40, 73
- Glycine, serine and threonine metabolism: 38, 64
- Starch and sucrose metabolism: 36, 48
- Galactose metabolism: 35, 48
- Fatty acid degradation: 35, 30
- Porphyrin and chlorophyll metabolism: 35, 42
- Pentose phosphate pathway: 33, 59
- Phenylalanine, tyrosine and tryptophan biosynthesis: 33, 41
- Phenylalanine metabolism: 33, 58
- Alanine, aspartate and glutamate metabolism: 32, 63
- Methane metabolism: 31, 74
- Fructose and mannose metabolism: 31, 59
- Carbon fixation pathways in prokaryotes: 31, 79
- Glycerophospholipid metabolism: 30, 47
- Ubiquinone and other terpenoid-quinone biosynthesis: 29, 36
- Folate biosynthesis: 29, 32
- Pentose and glucuronate interconversions: 27, 42
- One carbon pool by folate: 26, 24
- Citrate cycle (TCA cycle): 25, 47
- Butanoate metabolism: 25, 54
- Fatty acid elongation: 25, 13
- Valine, leucine and isoleucine biosynthesis: 24, 28
- Aminoacyl-tRNA biosynthesis: 23, 50
- Nicotinate and nicotinamide metabolism: 23, 32
- Propanoate metabolism: 21, 39
- Pantothenate and CoA biosynthesis: 21, 42
- Nitrogen metabolism: 21, 46
- Lipopolysaccharide biosynthesis: 21, 28
- Carbon fixation in photosynthetic organisms: 20, 55
- Glutathione metabolism: 20, 28
- Tyrosine metabolism: 20, 25
- Valine, leucine and isoleucine degradation: 19, 19
- Biotin metabolism: 19, 19
- Vitamin B6 metabolism: 18, 15
- Sulfur metabolism: 17, 25
- Terpenoid backbone biosynthesis: 16, 24
- Lysine biosynthesis: 16, 25
- Ascorbate and aldarate metabolism: 14, 31
- Peptidoglycan biosynthesis: 14, 25
- Selenocompound metabolism: 14, 24
- Thiamine metabolism: 13, 17
- Riboflavin metabolism: 13, 17
- Glycerolipid metabolism: 12, 21
- alpha-Linolenic acid metabolism: 12, 9
- Biosynthesis of unsaturated fatty acids: 11, 11
- Benzoate degradation: 10, 24
- Cyanoamino acid metabolism: 10, 14
- Histidine metabolism: 10, 15
- Tryptophan metabolism: 9, 14
- beta-Alanine metabolism: 9, 17
- Lysine degradation: 8, 13
- Aminobenzoate degradation: 8, 13
- Dioxin degradation: 8, 14
- Chlorocyclohexane and chlorobenzene degradation: 8, 4
- Taurine and hypotaurine metabolism: 8, 16
- D-Glutamine and D-glutamate metabolism: 7, 20
- Tropane, piperidine and pyridine alkaloid biosynthesis: 7, 8
- Xylene degradation: 7, 14
- Inositol phosphate metabolism: 6, 6
- Phosphonate and phosphinate metabolism: 6, 9
- Streptomycin biosynthesis: 6, 12
- Lipoic acid metabolism: 6, 4
- Steroid degradation: 6, 2
- C5-Branched dibasic acid metabolism: 5, 15
- Toluene degradation: 5, 7
- Geraniol degradation: 4, 5
- Styrene degradation: 4, 4
- Ether lipid metabolism: 4, 1
- Arachidonic acid metabolism: 4, 3
- Chloroalkane and chloroalkene degradation: 4, 6
- Nitrotoluene degradation: 4, 7
- Phenylpropanoid biosynthesis: 4, 2
- Biosynthesis of siderophore group nonribosomal peptides: 3, 8
- Glucosinolate biosynthesis: 3, 4
- Isoquinoline alkaloid biosynthesis: 3, 5
- Butirosin and neomycin biosynthesis: 3, 4
- Sphingolipid metabolism: 3, 2
- Retinol metabolism: 3, 3
- Penicillin and cephalosporin biosynthesis: 2, 2
- Novobiocin biosynthesis: 2, 6
- Caprolactam degradation: 2, 6
- Fluorobenzoate degradation: 2, 2
- D-Alanine metabolism: 2, 8
- Polyketide sugar unit biosynthesis: 2, 7
- Naphthalene degradation: 2, 4
- Ethylbenzene degradation: 2, 5
- Limonene and pinene degradation: 2, 3
- Synthesis and degradation of ketone bodies: 1, 1
- Atrazine degradation: 1, 6
- Benzoxazinoid biosynthesis: 1, 2
- Biosynthesis of vancomycin group antibiotics: 1, 4
- Tetracycline biosynthesis: 1, 4
- Aflatoxin biosynthesis: 1, 4
- Biosynthesis of type II polyketide products: 1, 2
- Linoleic acid metabolism: 1, 1
- Zeatin biosynthesis: 1, 1
- Glycosaminoglycan degradation: 1, 1
- Biosynthesis of ansamycins: 1, 2
- Bisphenol degradation: 1, 1
- Primary bile acid biosynthesis: 1, 0

Biomass reaction BIOMASS_REACTION: glycine + L-tyrosine zwitterion + L-aspartate(1-) + L-lysinium(1+) + L-threonine zwitterion + L-isoleucine zwitterion + L-leucine zwitterion + L-valine zwitterion + L-argininium(1+) + L-asparagine zwitterion + glutamate(1-) + L-glutamine zwitterion + L-proline + L-histidine zwitterion + L-alanine zwitterion + L-serine + L-cysteine zwitterion + L-methionine zwitterion + L-phenylalanine + L-tryptophan zwitterion + AMP + GMP(3-) + CMP + UMP(2-) + dAMP + dGMP(2-) + dCMP(2-) + dTMP + glycogen + ATP => ADP + phosphate + biomass